Pathway: Amino sugar and nucleotide sugar metabolism - Mycoplasma putrefaciens Mput9231
KEGG pathway mput00520
Organism: Mycoplasma putrefaciens Mput9231 (Prokaryotes > Bacteria > Mycoplasmatota > Mycoplasma)
The steps and any description are KEGG's general ones. This genome's genes are matched to them by orthology.
Only part of this genome's gene assignments is listed here.
Class: Metabolism > Glycan biosynthesis and metabolism

Reactions
  alpha-D-Glucose 6-phosphate <=> D-Glucose 1-phosphate. D-Glucose 1-phosphate <=> alpha-D-Glucose 6-phosphate (R00959, EC 5.4.2.2). Catalysed by phosphoglucomutase: manB (MPUT9231_6200).
  D-Fructose 6-phosphate <=> D-Mannose 6-phosphate. D-Mannose 6-phosphate <=> D-Fructose 6-phosphate (R00772, EC 5.3.1.8). Catalysed by mannose-6-phosphate isomerase: pmi (MPUT9231_4890).
  N-Acetyl-D-glucosamine => N-Acetyl-D-glucosamine 6-phosphate. Protein N(pi)-phospho-L-histidine + N-Acetyl-D-glucosamine <=> Protein histidine + N-Acetyl-D-glucosamine 6-phosphate (R05199, EC 2.7.1.193). Catalysed by sugar PTS system EIIA component: MPUT9231_1740.
  N-Acetylmuramate => N-Acetylmuramic acid 6-phosphate. N-Acetylmuramate + Protein N(pi)-phospho-L-histidine <=> N-Acetylmuramic acid 6-phosphate + Protein histidine (R08559, EC 2.7.1.192). Catalysed by sugar PTS system EIIA component: MPUT9231_1740.
  alpha-D-Glucose 6-phosphate <=> beta-D-Fructose 6-phosphate (R02740, EC 5.3.1.9). Catalysed by glucose-6-phosphate isomerase: pgi (MPUT9231_4750).
  alpha-D-Glucose 6-phosphate <=> D-Fructose 6-phosphate (R13199, EC 5.3.1.9). Catalysed by glucose-6-phosphate isomerase: pgi.
  D-Glucose => alpha-D-Glucose 6-phosphate. Protein N(pi)-phospho-L-histidine + D-Glucose <=> Protein histidine + alpha-D-Glucose 6-phosphate (R02738, EC 2.7.1.199). Catalysed by sugar PTS system EIIA component: MPUT9231_1740; glucose PTS system EIICB or EIICBA component: ptsG (MPUT9231_6250); maltose/glucose PTS system EIICB component: MPUT9231_0640.
